One subsystem of AGORA2 Escherichia coli 97 0259, a genome-scale metabolic model of Escherichia coli 97 0259, version 2.01: 29 reactions and 34 genes.

reaction | equation | compartment | EC | gene rule | PMID
4-amino-4-deoxychorismate synthase | chorismate + L-glutamine => 4-amino-4-deoxychorismate + L-glutamate | cytosol | 2.6.1.85 | 869672.4.1153_22.peg or 869672.4.3702_21.peg | -
4-aminobenzoate synthase | 4-amino-4-deoxychorismate => 4-Aminobenzoate + proton + Pyruvate | cytosol | 4.1.3.38 | 869672.4.474.peg | -
dihydropteroate synthase | 2-Amino-4-hydroxy-6-hydroxymethyl-7,8-dihydropteridine + 4-Aminobenzoate => Dihydropteroate + Water | cytosol | 2.5.1.15 | (WP_000764731.1 or EC990741_RS15955) or WP_000445213.1 | -
dihydrofolate synthase | ATP + Dihydropteroate + L-glutamate => ADP + 7,8-Dihydrofolate + proton + hydrogenphosphate | cytosol | 6.3.2.12 | 869672.4.1781_11_19.peg | -
dihydrofolate reductase | 7,8-Dihydrofolate + Nicotinamide adenine dinucleotide phosphate <=> Folate + Nicotinamide adenine dinucleotide phosphate - reduced | cytosol | 1.5.1.3 | EC990741_RS17180 or (EC990741_RS02340 or WP_000624375.1) | -
Dihydrofolate Reductase | 7,8-Dihydrofolate + proton + Nicotinamide adenine dinucleotide phosphate - reduced <=> Nicotinamide adenine dinucleotide phosphate + 5,6,7,8-Tetrahydrofolate | cytosol | 1.5.1.3 | 869672.4.4536_12.peg | -
5-Formyltetrahydrofolate:L-glutamate N-formiminotransferase | 5-formyltetrahydrofolate(2-) + L-glutamate <=> proton + N-Formyl-L-glutamate + 5,6,7,8-Tetrahydrofolate | cytosol | - | EC990741_RS06120 or WP_000004443.1 | -
TetrahydrofolateL-glutamate gamma-ligase (ADP-forming) | ATP + L-glutamate + 5,6,7,8-Tetrahydrofolate => ADP + proton + hydrogenphosphate + Tetrahydrofolyl-[Glu](2) | cytosol | 6.3.2.17 | 869672.4.1781_11_19.peg | -
Glutamate formiminotransferase (EC 2.1.2.5) @ Glutamate formyltransferase | 5-Formiminotetrahydrofolate + L-glutamate <=> N-Formimidoyl-L-glutamate + proton + 5,6,7,8-Tetrahydrofolate | cytosol | 2.1.2.5 | EC990741_RS06120 or WP_000004443.1 | -
Glycine Cleavage System | Glycine + Nicotinamide adenine dinucleotide + 5,6,7,8-Tetrahydrofolate => Carbon dioxide + 5,10-Methylenetetrahydrofolate + Nicotinamide adenine dinucleotide - reduced + Ammonium | cytosol | 2.1.2.10 | WP_001266911.1 or (EC990741_RS08385 or WP_001028621.1) | -
methylenetetrahydrofolate reductase NADPH2 | 5-Methyltetrahydrofolate + Nicotinamide adenine dinucleotide phosphate <=> 2 proton + 5,10-Methylenetetrahydrofolate + Nicotinamide adenine dinucleotide phosphate - reduced | cytosol | 1.5.1.20 | EC990741_RS05130 or WP_000007513.1 | -
Methylenetetrahydrofolate Dehydrogenase (NADP) | 5,10-Methylenetetrahydrofolate + Nicotinamide adenine dinucleotide phosphate <=> 5,10-Methenyltetrahydrofolate + Nicotinamide adenine dinucleotide phosphate - reduced | cytosol | 1.5.1.5 | EC990741_RS13370 and EC990741_RS13370 | -
aminomethyltransferase | 5-formyltetrahydrofolate(2-) + proton <=> Water + 5,10-Methenyltetrahydrofolate | cytosol | - | EC990741_RS08385 or WP_001028621.1 | -
Methenyltetrahydrofolate Cyclohydrolase | Water + 5,10-Methenyltetrahydrofolate <=> 10-Formyltetrahydrofolate + proton | cytosol | 3.5.4.9 | EC990741_RS13370 and EC990741_RS13370 | -
Folylpolyglutamate Synthetase (10Fthf) | 10-Formyltetrahydrofolate + ATP + 4 L-glutamate => 10-formyltetrahydrofolate-[Glu](5) + ADP + 3 Water + proton + hydrogenphosphate | cytosol | 6.3.2.17 | EC990741_RS15285 and EC990741_RS15285 | -
formyltetrahydrofolate deformylase | 10-Formyltetrahydrofolate + Water => Formate + proton + 5,6,7,8-Tetrahydrofolate | cytosol | 3.5.1.10 | WP_000555849.1 or EC990741_RS22070 | -
rxn03005 | N2-Formyl-N1-(5-phospho-D-ribosyl)glycinamide + 2 proton + 5,6,7,8-Tetrahydrofolate <=> N1-(5-Phospho-D-ribosyl)glycinamide + Water + 5,10-Methenyltetrahydrofolate | cytosol | - | WP_001028621.1 or EC990741_RS08385 | -
dihydropteroate synthase | 2-Amino-4-hydroxy-6-hydroxymethyl-7,8-dihydropteridine diphosphate + 4-Aminobenzoate => Dihydropteroate + Diphosphate | cytosol | 2.5.1.15 | 869672.4.1643.peg or 869672.4.1709.peg | -
alkaline phosphatase (Dihydroneopterin) | 7,8-dihydroneopterin 3-triphosphate(4-) + 3 Water => Dihydroneopterin + 2 proton + 3 hydrogenphosphate | cytosol | 3.1.3.1 | EC990741_RS12645 or WP_000814405.1 | -
dihydroneopterin aldolase | Dihydroneopterin => 2-Amino-4-hydroxy-6-hydroxymethyl-7,8-dihydropteridine + glycolaldehyde | cytosol | 4.1.2.25 | 869672.4.4847_7.peg | -
2-amino-4-hydroxy-6-hydroxymethyldihydropteridine diphosphokinase | 2-Amino-4-hydroxy-6-hydroxymethyl-7,8-dihydropteridine + ATP => 2-Amino-4-hydroxy-6-hydroxymethyl-7,8-dihydropteridine diphosphate + AMP + proton | cytosol | 2.7.6.3 | 869672.4.4441.peg | -
Meso-diaminopimelate D-dehydrogenase | meso-2,6-Diaminoheptanedioate + Water + Nicotinamide adenine dinucleotide phosphate <=> proton + L-2-Amino-6-oxopimelate + Nicotinamide adenine dinucleotide phosphate - reduced + Ammonium | cytosol | 1.4.1.16 | 869672.4.2938.peg | -
Dihydroneopterin triphosphate pyrophosphatase | 7,8-dihydroneopterin 3-triphosphate(4-) + Water => Dihydroneopterin monophosphate + proton + Diphosphate | cytosol | 3.6.1.- | - | -
Dihydroneopterin monophosphate dephosphorylase | Dihydroneopterin monophosphate + Water => Dihydroneopterin + hydrogenphosphate | cytosol | 3.6.1.- | - | -
5-Formethyltetrahydrofolate Cyclo-Ligase | 5-formyltetrahydrofolate(2-) + ATP => ADP + 5,10-Methenyltetrahydrofolate + hydrogenphosphate | cytosol | 6.3.3.2 | EC990741_RS10525 or WP_001298273.1 | -
GTP 7, 8-8, 9-Dihydrolase | GTP + Water => Formamidopyrimidine nucleoside triphosphate | cytosol | 3.5.4.16 | EC990741_RS14535 or (WP_001065708.1 or EC990741_RS03565) | -
Formamidopyrimidine Nucleoside Triphosphate 7, 8-8, 9-Dihydrolase | Formamidopyrimidine nucleoside triphosphate + Water => 2,5-Diaminopyrimidine nucleoside triphosphate + Formate + proton | cytosol | 3.5.4.16 | EC990741_RS14535 or (WP_001065708.1 or EC990741_RS03565) | -
GTP 7, 8-8, 9-Dihydrolase | 2,5-Diaminopyrimidine nucleoside triphosphate => 2,5-Diamino-6-(5-triphosphoryl-3,4-trihydroxy-2-oxopentyl)- amino-4-oxopyrimidine | cytosol | 3.5.4.16 | EC990741_RS14535 or (WP_001065708.1 or EC990741_RS03565) | -
2-Amino-4-Hydroxy-6- (Erythro-1, 2, 3-Trihydroxypropyl) Dihydropteridine Triphosphate 7, 8-8, 9-Dihydrolase | 7,8-dihydroneopterin 3-triphosphate(4-) + Water => 2,5-Diamino-6-(5-triphosphoryl-3,4-trihydroxy-2-oxopentyl)- amino-4-oxopyrimidine | cytosol | 3.5.4.16 | EC990741_RS14535 or (EC990741_RS03565 or WP_001065708.1) | -

Subsystem: Folate metabolism